Achromobacter xylosoxidans GCA_023703405.1 (cristalzucsd/Achromobacter_xylosoxidans): Transport, Inner Membrane (part 1 of 2)
Organism: Achromobacter xylosoxidans
259 reactions and 215 genes.
The model file names no subsystems; reactions are grouped by the subsystem or pathway that their identifiers have in BiGG, VMH, KEGG or MetaCyc, so a group may be only a fragment of its pathway.

1. Sucrose transport via PEP:Pyr  (periplasm)
   Phosphoenolpyruvate [cytoplasm] + Sucrose [periplasm] → Pyruvate [cytoplasm] + Sucrose 6-phosphate [cytoplasm]
   Genes: G_MCM2572402__46__1
   MetaNetX MNXR104643

2. Pyruvate reversible transport via proton symport (periplasm)
   Pyruvate [periplasm] + H+ [periplasm] ⇌ H+ [cytoplasm] + Pyruvate [cytoplasm]
   MetaNetX MNXR103385

3. Taurine transport via ABC system (periplasm), EC 3.6.3.36
   ATP [cytoplasm] + H2O [cytoplasm] + Taurine [periplasm] → H+ [cytoplasm] + ADP [cytoplasm] + Phosphate [cytoplasm] + Taurine [cytoplasm]
   Genes: G_MCM2574200__46__1 or G_MCM2574198__46__1 or G_MCM2575475__46__1 or G_MCM2572345__46__1 or G_MCM2572346__46__1
   Rhea 14614, 14615; MetaNetX MNXR104732

4. 2-oxoglutarate reversible transport via symport (periplasm)
   H+ [periplasm] + 2-Oxoglutarate [periplasm] ⇌ 2-Oxoglutarate [cytoplasm] + H+ [cytoplasm]
   Genes: G_MCM2573451__46__1 or G_MCM2573451__46__1 or G_MCM2570198__46__1
   Rhea 29011, 29013; MetaNetX MNXR95661

5. Trehalose transport via PEP:Pyr PTS (periplasm), EC 2.7.1.69
   Phosphoenolpyruvate [cytoplasm] + Trehalose [periplasm] → Alpha,alpha'-Trehalose 6-phosphate [cytoplasm] + Pyruvate [cytoplasm]
   Genes: G_MCM2571675__46__1
   MetaNetX MNXR104931

6. L-valine transport via ABC system (periplasm)
   L-Valine [periplasm] + ATP [cytoplasm] + H2O [cytoplasm] → H+ [cytoplasm] + ADP [cytoplasm] + Phosphate [cytoplasm] + L-Valine [cytoplasm]
   Genes: (G_MCM2571433__46__1 or G_MCM2574235__46__1 or G_MCM2574235__46__1 or G_MCM2571767__46__1 or G_MCM2572515__46__1 or G_MCM2574750__46__1 or G_MCM2572102__46__1) and (G_MCM2574236__46__1 or G_MCM2571766__46__1 or G_MCM2572514__46__1 or G_MCM2573793__46__1 or G_MCM2574751__46__1 or G_MCM2572101__46__1) and (G_MCM2574237__46__1 or G_MCM2572513__46__1 or G_MCM2574752__46__1) and (G_MCM2574238__46__1 or G_MCM2572512__46__1 or G_MCM2574753__46__1) and (G_MCM2574239__46__1 or G_MCM2574250__46__1)
   Rhea 29805, 29803; MetaNetX MNXR105187

7. Acetoacetate transport via proton symport  (periplasm)
   H+ [periplasm] + Acetoacetate [periplasm] ⇌ H+ [cytoplasm] + Acetoacetate [cytoplasm]
   Genes: G_MCM2574733__46__1
   MetaNetX MNXR95207

8. N-acetyl-D-mannosamine transport via PTS  (periplasm)
   Phosphoenolpyruvate [cytoplasm] + N-Acetyl-D-mannosamine [periplasm] → N-Acetyl-D-mannosamine 6-phosphate [cytoplasm] + Pyruvate [cytoplasm]
   MetaNetX MNXR95275

9. Na+/Acetate symport (periplasm)
   Sodium [periplasm] + Acetate [periplasm] → Acetate [cytoplasm] + Sodium [cytoplasm]
   Genes: G_MCM2570025__46__1
   MetaNetX MNXR95430

10. Acetate reversible transport via proton symport (periplasm)
   H+ [periplasm] + Acetate [periplasm] ⇌ Acetate [cytoplasm] + H+ [cytoplasm]
   Genes: G_MCM2571955__46__1
   MetaNetX MNXR95429

11. Adenine transport via proton symport (reversible) (periplasm)
   H+ [periplasm] + Adenine [periplasm] ⇌ H+ [cytoplasm] + Adenine [cytoplasm]
   Genes: G_MCM2570547__46__1 or G_MCM2571727__46__1 or G_MCM2571727__46__1
   Rhea 28722, 28720; MetaNetX MNXR95446

12. CO2 transporter via diffusion (periplasm)
   CO2 [periplasm] ⇌ CO2 [cytoplasm]
   Genes: none (spontaneous)
   MetaNetX MNXR96810

13. L-alanine transport via ABC system (periplasm)
   ATP [cytoplasm] + H2O [cytoplasm] + L-Alanine [periplasm] → H+ [cytoplasm] + ADP [cytoplasm] + Phosphate [cytoplasm] + L-Alanine [cytoplasm]
   Genes: (G_MCM2571433__46__1 or G_MCM2574235__46__1 or G_MCM2574235__46__1 or G_MCM2571767__46__1 or G_MCM2572515__46__1 or G_MCM2574750__46__1 or G_MCM2572102__46__1) and (G_MCM2574236__46__1 or G_MCM2571766__46__1 or G_MCM2572514__46__1 or G_MCM2573793__46__1 or G_MCM2574751__46__1 or G_MCM2572101__46__1) and (G_MCM2574237__46__1 or G_MCM2572513__46__1 or G_MCM2574752__46__1) and (G_MCM2574238__46__1 or G_MCM2572512__46__1 or G_MCM2574753__46__1) and (G_MCM2574239__46__1 or G_MCM2574250__46__1)
   MetaNetX MNXR95703

14. L-aspartate transport in via proton symport (periplasm)
   H+ [periplasm] + L-Aspartate [periplasm] → H+ [cytoplasm] + L-Aspartate [cytoplasm]
   Genes: G_MCM2575265__46__1
   MetaNetX MNXR96106

15. L-aspartate uptake via facillitated diffusion
   L-Aspartate [periplasm] ⇌ L-Aspartate [cytoplasm]
   Genes: G_MCM2573794__46__1

16. Guanine transport via diffusion (periplasm)
   Guanine [periplasm] ⇌ Guanine [cytoplasm]
   Genes: G_MCM2571727__46__1
   MetaNetX MNXR100465

17. Aspartate transport via proton symport (2 H) (periplasm)
   2 H+ [periplasm] + L-Aspartate [periplasm] → 2 H+ [cytoplasm] + L-Aspartate [cytoplasm]
   Genes: G_MCM2575265__46__1
   Rhea 29288, 29289; MetaNetX MNXR96104

18. Hypoxanthine transport (periplasm)
   Hypoxanthine [periplasm] ⇌ Hypoxanthine [cytoplasm]
   Genes: G_MCM2571727__46__1
   MetaNetX MNXR100749

19. Nicotinic acid uptake (periplasm)
   Nicotinate [periplasm] → Nicotinate [cytoplasm]
   MetaNetX MNXR101808

20. Carnitine/butyrobetaine antiporter (periplasm)
   Gamma-butyrobetaine [cytoplasm] + L-Carnitine [periplasm] → Gamma-butyrobetaine [periplasm] + L-Carnitine [cytoplasm]
   Genes: G_MCM2569617__46__1
   Rhea 29427, 29430; MetaNetX MNXR96908

21. Fumarate transport via proton symport (2 H) (periplasm)
   Fumarate [periplasm] + 2 H+ [periplasm] → 2 H+ [cytoplasm] + Fumarate [cytoplasm]
   Genes: G_MCM2575265__46__1
   Rhea 29332, 29334; MetaNetX MNXR99711

22. Fumarate transport via diffusion in (periplasm)
   Fumarate [periplasm] ⇌ Fumarate [cytoplasm]
   Genes: G_MCM2573794__46__1

23. Succinate:fumarate antiporter (periplasm)
   Fumarate [periplasm] + Succinate [cytoplasm] ⇌ Succinate [periplasm] + Fumarate [cytoplasm]
   Rhea 29326, 29324; MetaNetX MNXR104633

24. Succinate transport via proton symport (2 H) (periplasm)
   2 H+ [periplasm] + Succinate [periplasm] → 2 H+ [cytoplasm] + Succinate [cytoplasm]
   Genes: G_MCM2575265__46__1 or G_MCM2571905__46__1
   Rhea 29305, 29306; MetaNetX MNXR104620

25. Tartrate/succinate antiporter (periplasm)
   L-tartrate [periplasm] + Succinate [cytoplasm] ⇌ L-tartrate [cytoplasm] + Succinate [periplasm]
   Genes: G_MCM2572243__46__1
   Rhea 29259, 29260; MetaNetX MNXR104723

26. Succinate:malate antiporter (periplasm)
   L-Malate [periplasm] + Succinate [cytoplasm] ⇌ Succinate [periplasm] + L-Malate [cytoplasm]
   Rhea 29329, 29327; MetaNetX MNXR97456

27. Succinate transport via diffusion in (periplasm)
   Succinate [periplasm] ⇌ Succinate [cytoplasm]
   Genes: G_MCM2573794__46__1

28. Citrate transport via succinate antiport (periplasm)
   Citrate [periplasm] + Succinate [cytoplasm] → Succinate [periplasm] + Citrate [cytoplasm]
   Genes: G_MCM2572243__46__1
   Rhea 28837, 28836; MetaNetX MNXR96752

29. Cytosine transport in via proton symport (periplasm)
   H+ [periplasm] + Cytosine [periplasm] → H+ [cytoplasm] + Cytosine [cytoplasm]
   Rhea 29937, 29935; MetaNetX MNXR96929

30. Acetaldehyde reversible transport (periplasm)
   Acetaldehyde [periplasm] ⇌ Acetaldehyde [cytoplasm]
   Genes: none (spontaneous)
   MetaNetX MNXR95212

31. 2-dehydro-3-deoxy-D-gluconate transport via proton symport, reversible (periplasm)
   H+ [periplasm] + 2-Dehydro-3-deoxy-D-gluconate [periplasm] ⇌ 2-Dehydro-3-deoxy-D-gluconate [cytoplasm] + H+ [cytoplasm]
   Genes: G_MCM2575014__46__1
   Rhea 29945, 29943; MetaNetX MNXR138207

32. Butanesulfonate transport via ABC system (periplasm)
   ATP [cytoplasm] + Butanesulfonate [periplasm] + H2O [cytoplasm] → H+ [cytoplasm] + ADP [cytoplasm] + Phosphate [cytoplasm] + Butanesulfonate [cytoplasm]
   Genes: (G_MCM2575612__46__1 and G_MCM2575607__46__1 and G_MCM2575605__46__1) or (G_MCM2574200__46__1 and G_MCM2574198__46__1 and (G_MCM2574199__46__1 or G_MCM2574199__46__1))
   MetaNetX MNXR96350

33. Butyrate transport via proton symport, reversible (periplasm)
   H+ [periplasm] + Butyrate (n-C4:0) [periplasm] ⇌ H+ [cytoplasm] + Butyrate (n-C4:0) [cytoplasm]
   Genes: G_MCM2574733__46__1
   MetaNetX MNXR96353

34. L-carnitine/D-carnitine antiporter (periplasm)
   L-Carnitine [periplasm] + D-Carnitine [cytoplasm] → D-Carnitine [periplasm] + L-Carnitine [cytoplasm]
   Genes: G_MCM2569617__46__1
   MetaNetX MNXR96909

35. Phenylacetaldehyde reversible transport via proton symport (periplasm)
   H+ [periplasm] + Phenylacetaldehyde [periplasm] ⇌ H+ [cytoplasm] + Phenylacetaldehyde [cytoplasm]
   MetaNetX MNXR102313

36. Isethionate transport via ABC system (periplasm)
   Isethionic acid [periplasm] + ATP [cytoplasm] + H2O [cytoplasm] → H+ [cytoplasm] + ADP [cytoplasm] + Phosphate [cytoplasm] + Isethionic acid [cytoplasm]
   Genes: (G_MCM2574200__46__1 and G_MCM2574198__46__1 and (G_MCM2574199__46__1 or G_MCM2574199__46__1)) or (G_MCM2575612__46__1 and G_MCM2575607__46__1 and G_MCM2575605__46__1) or G_MCM2572345__46__1
   MetaNetX MNXR100880

37. Na+/myo-inositol symporter (periplasm)
   Sodium [periplasm] + Myo-Inositol [periplasm] → Myo-Inositol [cytoplasm] + Sodium [cytoplasm]
   MetaNetX MNXR100840

38. Formaldehyde transport via diffusion (periplasm)
   Formaldehyde [periplasm] ⇌ Formaldehyde [cytoplasm]
   Genes: none (spontaneous)
   MetaNetX MNXR99238

39. L-lactate reversible transport via proton symport (periplasm)
   H+ [periplasm] + L-Lactate [periplasm] ⇌ H+ [cytoplasm] + L-Lactate [cytoplasm]
   Rhea 29418, 29415; MetaNetX MNXR101277

40. Malate transport via proton symport (2 H) (periplasm)
   2 H+ [periplasm] + L-Malate [periplasm] → 2 H+ [cytoplasm] + L-Malate [cytoplasm]
   Genes: G_MCM2575265__46__1
   Rhea 29341, 29340; MetaNetX MNXR101370

41. Malate transport via proton symport (3 H) (periplasm)
   3 H+ [periplasm] + L-Malate [periplasm] → 3 H+ [cytoplasm] + L-Malate [cytoplasm]
   Genes: G_MCM2569832__46__1 or G_MCM2570226__46__1 or G_MCM2569864__46__1 or G_MCM2572737__46__1 or G_MCM2574223__46__1
   MetaNetX MNXR101371

42. NMN permease (periplasm)
   NMN [periplasm] → NMN [cytoplasm]
   Genes: G_MCM2574605__46__1 or G_MCM2571046__46__1
   Rhea 28485, 28483; MetaNetX MNXR101972

43. Pantothenate sodium symporter (periplasm)
   (R)-Pantothenate [periplasm] + Sodium [periplasm] → (R)-Pantothenate [cytoplasm] + Sodium [cytoplasm]
   Rhea 29927, 29930; MetaNetX MNXR103054

44. D-methionine transport via ABC system (periplasm)
   ATP [cytoplasm] + H2O [cytoplasm] + D-Methionine [periplasm] → H+ [cytoplasm] + D-Methionine [cytoplasm] + ADP [cytoplasm] + Phosphate [cytoplasm]
   Genes: ((G_MCM2575603__46__1 or G_MCM2575611__46__1 or G_MCM2571300__46__1 or G_MCM2574406__46__1 or G_MCM2573369__46__1 or G_MCM2572121__46__1 or G_MCM2572239__46__1) and (G_MCM2575609__46__1 or G_MCM2571302__46__1 or G_MCM2571302__46__1)) or G_MCM2575610__46__1 or G_MCM2571301__46__1 or G_MCM2573371__46__1
   Rhea 29770, 29767; MetaNetX MNXR101472

45. L-isoleucine transport via ABC system (periplasm)
   ATP [cytoplasm] + L-Isoleucine [periplasm] + H2O [cytoplasm] → H+ [cytoplasm] + ADP [cytoplasm] + Phosphate [cytoplasm] + L-Isoleucine [cytoplasm]
   Genes: (G_MCM2571433__46__1 or G_MCM2574235__46__1 or G_MCM2574235__46__1 or G_MCM2571767__46__1 or G_MCM2572515__46__1 or G_MCM2574750__46__1 or G_MCM2572102__46__1) and (G_MCM2574236__46__1 or G_MCM2571766__46__1 or G_MCM2572514__46__1 or G_MCM2573793__46__1 or G_MCM2574751__46__1 or G_MCM2572101__46__1) and (G_MCM2574237__46__1 or G_MCM2572513__46__1 or G_MCM2574752__46__1) and (G_MCM2574238__46__1 or G_MCM2572512__46__1 or G_MCM2574753__46__1) and (G_MCM2574239__46__1 or G_MCM2574250__46__1)
   Rhea 29820, 29819; MetaNetX MNXR100821

46. L-proline transport via ABC system (periplasm)
   ATP [cytoplasm] + L-Proline [periplasm] + H2O [cytoplasm] → H+ [cytoplasm] + ADP [cytoplasm] + Phosphate [cytoplasm] + L-Proline [cytoplasm]
   Genes: G_MCM2573784__46__1 and G_MCM2573785__46__1
   Rhea 29816, 29817; MetaNetX MNXR103210

47. Putrescine transport via ABC system (periplasm), EC 3.6.3.31
   Putrescine [periplasm] + ATP [cytoplasm] + H2O [cytoplasm] → H+ [cytoplasm] + ADP [cytoplasm] + Phosphate [cytoplasm] + Putrescine [cytoplasm]
   Genes: (G_MCM2573920__46__1 and G_MCM2573919__46__1 and G_MCM2573921__46__1 and G_MCM2573918__46__1) or (G_MCM2575546__46__1 and (G_MCM2575547__46__1 or G_MCM2571750__46__1) and G_MCM2575216__46__1 and G_MCM2575215__46__1)
   Rhea 29998, 29996; MetaNetX MNXR103338

48. Putrescine/ornithine antiporter (periplasm)
   Putrescine [periplasm] + Ornithine [cytoplasm] ⇌ Ornithine [periplasm] + Putrescine [cytoplasm]
   Genes: G_MCM2571209__46__1
   Rhea 28828, 28830; MetaNetX MNXR103336

49. Ornithine transport via ABC system (periplasm), EC 3.6.3.21
   ATP [cytoplasm] + Ornithine [periplasm] + H2O [cytoplasm] → H+ [cytoplasm] + ADP [cytoplasm] + Phosphate [cytoplasm] + Ornithine [cytoplasm]
   Genes: G_MCM2572531__46__1 and G_MCM2570407__46__1 and G_MCM2570408__46__1
   Rhea 29883, 29885; MetaNetX MNXR102222

50. L-carnitine transport via ABC system (periplasm)
   ATP [cytoplasm] + L-Carnitine [periplasm] + H2O [cytoplasm] → H+ [cytoplasm] + ADP [cytoplasm] + Phosphate [cytoplasm] + L-Carnitine [cytoplasm]
   Genes: G_MCM2573784__46__1 and G_MCM2573785__46__1
   Rhea 38719, 38722; MetaNetX MNXR96905

51. Crotonobetaine transport via ABC system (periplasm)
   Crotonobetaine [periplasm] + ATP [cytoplasm] + H2O [cytoplasm] → H+ [cytoplasm] + Crotonobetaine [cytoplasm] + ADP [cytoplasm] + Phosphate [cytoplasm]
   Genes: (G_MCM2573786__46__1 or G_MCM2569554__46__1) and G_MCM2573784__46__1
   MetaNetX MNXR96938

52. S-methylmethionine permease (periplasm)
   H+ [periplasm] + S-Methyl-L-methionine [periplasm] → H+ [cytoplasm] + S-Methyl-L-methionine [cytoplasm]
   Genes: G_MCM2571793__46__1
   MetaNetX MNXR101658

53. Glycolate transport via sodium symport (periplasm)
   Sodium [periplasm] + Glycolate [periplasm] → Glycolate [cytoplasm] + Sodium [cytoplasm]
   Genes: G_MCM2570025__46__1
   MetaNetX MNXR100335

54. Glycolate transport via proton symport, reversible (periplasm)
   H+ [periplasm] + Glycolate [periplasm] ⇌ H+ [cytoplasm] + Glycolate [cytoplasm]
   Rhea 29414, 29413; MetaNetX MNXR100334

55. Glycerol transport via channel (periplasm)
   Glycerol [cytoplasm] ⇌ Glycerol [periplasm]
   Rhea 29676, 29678; MetaNetX MNXR100343

56. H2O transport via diffusion (periplasm)
   H2O [periplasm] ⇌ H2O [cytoplasm]
   Genes: G_MCM2573237__46__1
   Rhea 29668, 29669; MetaNetX MNXR98641

57. L-glutamine transport via ABC system (periplasm), EC 3.6.3.21
   ATP [cytoplasm] + L-Glutamine [periplasm] + H2O [cytoplasm] → H+ [cytoplasm] + ADP [cytoplasm] + Phosphate [cytoplasm] + L-Glutamine [cytoplasm]
   Genes: G_MCM2571777__46__1 and G_MCM2571778__46__1 and G_MCM2571776__46__1
   Rhea 29895, 29897; MetaNetX MNXR100258

58. L-glutamate transport via proton symport, reversible (periplasm)
   H+ [periplasm] + L-Glutamate [periplasm] ⇌ H+ [cytoplasm] + L-Glutamate [cytoplasm]
   Genes: G_MCM2575265__46__1
   MetaNetX MNXR100300

59. 4-aminobutyrate/glutamate antiport (periplasm)
   4-Aminobutanoate [cytoplasm] + L-Glutamate [periplasm] ⇌ 4-Aminobutanoate [periplasm] + L-Glutamate [cytoplasm]
   Genes: G_MCM2570413__46__1
   Rhea 28919, 28920; MetaNetX MNXR100276

60. 4-aminobutyrate transport in via proton symport (periplasm)
   H+ [periplasm] + 4-Aminobutanoate [periplasm] → H+ [cytoplasm] + 4-Aminobutanoate [cytoplasm]
   Genes: G_MCM2571983__46__1
   Rhea 28916, 28917; MetaNetX MNXR94994

61. Na+/glutamate symport (periplasm)
   Sodium [periplasm] + L-Glutamate [periplasm] → L-Glutamate [cytoplasm] + Sodium [cytoplasm]
   Genes: G_MCM2570970__46__1
   Rhea 29034, 29033; MetaNetX MNXR100285

62. Glyceraldehyde facilitated diffusion (periplasm)
   D-Glyceraldehyde [periplasm] ⇌ D-Glyceraldehyde [cytoplasm]
   Genes: G_MCM2573237__46__1
   MetaNetX MNXR100311

63. D-galacturonate transport via proton symport, reversible (periplasm)
   H+ [periplasm] + D-Galacturonate [periplasm] ⇌ H+ [cytoplasm] + D-Galacturonate [cytoplasm]
   Genes: G_MCM2570539__46__1 or G_MCM2571619__46__1
   MetaNetX MNXR100020

64. Urea transport via facilitate diffusion (periplasm)
   Urea [periplasm] ⇌ Urea [cytoplasm]
   Genes: G_MCM2574192__46__1
   Rhea 32802, 32799; MetaNetX MNXR105156

65. Xanthine transport in via proton symport (periplasm)
   H+ [periplasm] + Xanthine [periplasm] → H+ [cytoplasm] + Xanthine [cytoplasm]
   Genes: G_MCM2570547__46__1
   Rhea 29663, 29665; MetaNetX MNXR105227

66. D-glucuronate transport via proton symport, reversible (periplasm)
   H+ [periplasm] + D-Glucuronate [periplasm] ⇌ H+ [cytoplasm] + D-Glucuronate [cytoplasm]
   Genes: G_MCM2575014__46__1
   Rhea 28956, 28958; MetaNetX MNXR100234

67. Guanine transport in via proton symport (periplasm)
   H+ [periplasm] + Guanine [periplasm] → H+ [cytoplasm] + Guanine [cytoplasm]
   Genes: G_MCM2570547__46__1
   MetaNetX MNXR100466

68. H2s transport (periplasm)
   Hydrogen sulfide [cytoplasm] → Hydrogen sulfide [periplasm]
   Genes: none (spontaneous)
   MetaNetX MNXR100494

69. L-homoserineserine efflux via proton symport
   H+ [periplasm] + L-Homoserine [cytoplasm] → H+ [cytoplasm] + L-Homoserine [periplasm]
   Genes: G_MCM2572131__46__1 or G_MCM2572128__46__1 or G_MCM2573084__46__1 or G_MCM2573118__46__1 or G_MCM2573146__46__1 or G_MCM2570989__46__1 or G_MCM2574598__46__1 or G_MCM2573329__46__1 or G_MCM2572800__46__1 or G_MCM2572128__46__1 or G_MCM2572187__46__1 or G_MCM2572187__46__1
   Rhea 29004, 29003; MetaNetX MNXR100676

70. O-Acetyl-L-serine export via facilitated transport
   O-Acetyl-L-serine [cytoplasm] → O-Acetyl-L-serine [periplasm]
   Genes: G_MCM2570989__46__1 or G_MCM2572914__46__1
   Rhea 29659, 29660; MetaNetX MNXR95416

71. Phosphatidylglycerol transport via ABC system (n-C16:1, periplasm)
   Phosphatidylglycerol (dihexadec-9-enoyl, n-C16:1) [cytoplasm] + ATP [cytoplasm] + H2O [cytoplasm] → H+ [cytoplasm] + ADP [cytoplasm] + Phosphate [cytoplasm] + Phosphatidylglycerol (dihexadec-9-enoyl, n-C16:1) [periplasm]
   Genes: G_MCM2573892__46__1
   MetaNetX MNXR102520

72. Phosphatidylglycerophosphate transport via ABC system (n-C12:0, periplasm)
   ATP [cytoplasm] + H2O [cytoplasm] + Phosphatidylglycerophosphate (didodecanoyl, n-C12:0) [cytoplasm] → H+ [cytoplasm] + ADP [cytoplasm] + Phosphate [cytoplasm] + Phosphatidylglycerophosphate (didodecanoyl, n-C12:0) [periplasm]
   Genes: G_MCM2573892__46__1
   MetaNetX MNXR102550

73. Phosphatidylglycerophosphate transport via ABC system (n-C16:1, periplasm)
   ATP [cytoplasm] + Phosphatidylglycerophosphate (dihexadec-9-enoyl, n-C16:1) [cytoplasm] + H2O [cytoplasm] → H+ [cytoplasm] + ADP [cytoplasm] + Phosphate [cytoplasm] + Phosphatidylglycerophosphate (dihexadec-9-enoyl, n-C16:1) [periplasm]
   Genes: G_MCM2573892__46__1
   MetaNetX MNXR102554

74. Phosphatidylglycerophosphate transport via ABC system (n-C18:1, periplasm)
   ATP [cytoplasm] + H2O [cytoplasm] + Phosphatidylglycerophosphate (dioctadec-11-enoyl, n-C18:1) [cytoplasm] → H+ [cytoplasm] + ADP [cytoplasm] + Phosphate [cytoplasm] + Phosphatidylglycerophosphate (dioctadec-11-enoyl, n-C18:1) [periplasm]
   Genes: G_MCM2573892__46__1
   MetaNetX MNXR102558

75. Phosphatidate transport via ABC system (n-C12:0, periplasm)
   ATP [cytoplasm] + H2O [cytoplasm] + 1,2-didodecanoyl-sn-glycerol 3-phosphate [cytoplasm] → H+ [cytoplasm] + ADP [cytoplasm] + Phosphate [cytoplasm] + 1,2-didodecanoyl-sn-glycerol 3-phosphate [periplasm]
   Genes: G_MCM2573892__46__1
   MetaNetX MNXR102304

76. Phosphatidate transport via ABC system (n-C16:0, periplasm)
   1,2-dihexadecanoyl-sn-glycerol 3-phosphate [cytoplasm] + ATP [cytoplasm] + H2O [cytoplasm] → H+ [cytoplasm] + ADP [cytoplasm] + Phosphate [cytoplasm] + 1,2-dihexadecanoyl-sn-glycerol 3-phosphate [periplasm]
   Genes: G_MCM2573892__46__1
   MetaNetX MNXR102307

77. Hexanoate transport via proton symport, reversible (periplasm)
   H+ [periplasm] + Hexanoate (n-C6:0) [periplasm] ⇌ H+ [cytoplasm] + Hexanoate (n-C6:0) [cytoplasm]
   Genes: G_MCM2574733__46__1
   MetaNetX MNXR100622

78. Sn-glycerol-3-phosphoethanolamine transport via ABC system (periplasm)
   Sn-Glycero-3-phosphoethanolamine [periplasm] + ATP [cytoplasm] + H2O [cytoplasm] → H+ [cytoplasm] + ADP [cytoplasm] + Phosphate [cytoplasm] + Sn-Glycero-3-phosphoethanolamine [cytoplasm]
   Genes: (G_MCM2573130__46__1 or G_MCM2574242__46__1) and (G_MCM2573131__46__1 or G_MCM2574245__46__1) and G_MCM2574244__46__1 and G_MCM2574243__46__1
   MetaNetX MNXR99883

79. Sn-glycerol-3-phosphocholine transport via ABC system (periplasm)
   ATP [cytoplasm] + Sn-Glycero-3-phosphocholine [periplasm] + H2O [cytoplasm] → H+ [cytoplasm] + Sn-Glycero-3-phosphocholine [cytoplasm] + ADP [cytoplasm] + Phosphate [cytoplasm]
   Genes: (G_MCM2573130__46__1 or G_MCM2574242__46__1) and (G_MCM2573131__46__1 or G_MCM2574245__46__1) and G_MCM2574244__46__1 and G_MCM2574243__46__1
   MetaNetX MNXR99873

80. Phosphatidate transport via ABC system (n-C18:1, periplasm)
   1,2-dioctadec-11-enoyl-sn-glycerol 3-phosphate [cytoplasm] + ATP [cytoplasm] + H2O [cytoplasm] → H+ [cytoplasm] + ADP [cytoplasm] + Phosphate [cytoplasm] + 1,2-dioctadec-11-enoyl-sn-glycerol 3-phosphate [periplasm]
   Genes: G_MCM2573892__46__1
   MetaNetX MNXR102310

81. Phosphatidylglycerol transport via ABC system (n-C16:0, periplasm)
   ATP [cytoplasm] + Phosphatidylglycerol (dihexadecanoyl, n-C16:0) [cytoplasm] + H2O [cytoplasm] → H+ [cytoplasm] + ADP [cytoplasm] + Phosphate [cytoplasm] + Phosphatidylglycerol (dihexadecanoyl, n-C16:0) [periplasm]
   Genes: G_MCM2573892__46__1
   MetaNetX MNXR102519

82. Phosphatidylglycerophosphate transport via ABC system (n-C14:0, periplasm)
   ATP [cytoplasm] + Phosphatidylglycerophosphate (ditetradecanoyl, n-C14:0) [cytoplasm] + H2O [cytoplasm] → H+ [cytoplasm] + ADP [cytoplasm] + Phosphate [cytoplasm] + Phosphatidylglycerophosphate (ditetradecanoyl, n-C14:0) [periplasm]
   Genes: G_MCM2573892__46__1
   MetaNetX MNXR102551

83. Hydrogen transport diffusion (periplasm)
   Hydrogen [periplasm] ⇌ Hydrogen [cytoplasm]
   Genes: none (spontaneous)
   MetaNetX MNXR100495

84. KDO(2)-lipid IV A transport via ABC system (periplasm)
   ATP [cytoplasm] + H2O [cytoplasm] + KDO(2)-lipid IV(A) [cytoplasm] → H+ [cytoplasm] + ADP [cytoplasm] + Phosphate [cytoplasm] + KDO(2)-lipid IV(A) [periplasm]
   Genes: G_MCM2573892__46__1
   Rhea 35248, 35249; MetaNetX MNXR100899

85. Phosphatidylethanolamine transport via ABC system (n-C14:1, periplasm)
   ATP [cytoplasm] + Phosphatidylethanolamine (ditetradec-7-enoyl, n-C14:1) [cytoplasm] + H2O [cytoplasm] → H+ [cytoplasm] + ADP [cytoplasm] + Phosphate [cytoplasm] + Phosphatidylethanolamine (ditetradec-7-enoyl, n-C14:1) [periplasm]
   Genes: G_MCM2573892__46__1
   MetaNetX MNXR102443

86. Phosphatidylethanolamine transport via ABC system (n-C16:0, periplasm)
   ATP [cytoplasm] + Phosphatidylethanolamine (dihexadecanoyl, n-C16:0) [cytoplasm] + H2O [cytoplasm] → H+ [cytoplasm] + ADP [cytoplasm] + Phosphate [cytoplasm] + Phosphatidylethanolamine (dihexadecanoyl, n-C16:0) [periplasm]
   Genes: G_MCM2573892__46__1
   MetaNetX MNXR102444

87. Phosphatidylethanolamine transport via ABC system (n-C16:1, periplasm)
   ATP [cytoplasm] + H2O [cytoplasm] + Phosphatidylethanolamine (dihexadec-9enoyl, n-C16:1) [cytoplasm] → H+ [cytoplasm] + ADP [cytoplasm] + Phosphate [cytoplasm] + Phosphatidylethanolamine (dihexadec-9enoyl, n-C16:1) [periplasm]
   Genes: G_MCM2573892__46__1
   MetaNetX MNXR102445

88. Phosphatidylglycerol transport via ABC system (n-C14:0, periplasm)
   ATP [cytoplasm] + H2O [cytoplasm] + Phosphatidylglycerol (ditetradecanoyl, n-C14:0) [cytoplasm] → H+ [cytoplasm] + ADP [cytoplasm] + Phosphate [cytoplasm] + Phosphatidylglycerol (ditetradecanoyl, n-C14:0) [periplasm]
   Genes: G_MCM2573892__46__1
   MetaNetX MNXR102517

89. Phosphatidylglycerol transport via ABC system (n-C14:1, periplasm)
   ATP [cytoplasm] + H2O [cytoplasm] + Phosphatidylglycerol (ditetradec-7-enoyl, n-C14:1) [cytoplasm] → H+ [cytoplasm] + Phosphatidylglycerol (ditetradec-7-enoyl, n-C14:1) [periplasm] + ADP [cytoplasm] + Phosphate [cytoplasm]
   Genes: G_MCM2573892__46__1
   MetaNetX MNXR102518

90. Phosphatidylglycerol transport via ABC system (n-C18:0, periplasm)
   ATP [cytoplasm] + Phosphatidylglycerol (dioctadecanoyl, n-C18:0) [cytoplasm] + H2O [cytoplasm] → H+ [cytoplasm] + ADP [cytoplasm] + Phosphate [cytoplasm] + Phosphatidylglycerol (dioctadecanoyl, n-C18:0) [periplasm]
   Genes: G_MCM2573892__46__1
   MetaNetX MNXR102521

91. Phosphatidylglycerol transport via ABC system (n-C18:1, periplasm)
   ATP [cytoplasm] + H2O [cytoplasm] + Phosphatidylglycerol (dioctadec-11-enoyl, n-C18:1) [cytoplasm] → H+ [cytoplasm] + ADP [cytoplasm] + Phosphate [cytoplasm] + Phosphatidylglycerol (dioctadec-11-enoyl, n-C18:1) [periplasm]
   Genes: G_MCM2573892__46__1
   MetaNetX MNXR102524

92. Phosphatidylglycerophosphate transport via ABC system (n-C14:1, periplasm)
   Phosphatidylglycerophosphate (ditetradec-7-enoyl, n-C14:1) [cytoplasm] + ATP [cytoplasm] + H2O [cytoplasm] → H+ [cytoplasm] + ADP [cytoplasm] + Phosphate [cytoplasm] + Phosphatidylglycerophosphate (ditetradec-7-enoyl, n-C14:1) [periplasm]
   Genes: G_MCM2573892__46__1
   MetaNetX MNXR102552

93. Phosphatidylglycerophosphate transport via ABC system (n-C16:0, periplasm)
   ATP [cytoplasm] + Phosphatidylglycerophosphate (dihexadecanoyl, n-C16:0) [cytoplasm] + H2O [cytoplasm] → H+ [cytoplasm] + Phosphatidylglycerophosphate (dihexadecanoyl, n-C16:0) [periplasm] + ADP [cytoplasm] + Phosphate [cytoplasm]
   Genes: G_MCM2573892__46__1
   MetaNetX MNXR102553

94. Phosphatidylglycerophosphate transport via ABC system (n-C18:0, periplasm)
   ATP [cytoplasm] + H2O [cytoplasm] + Phosphatidylglycerophosphate (dioctadecanoyl, n-C18:0) [cytoplasm] → H+ [cytoplasm] + ADP [cytoplasm] + Phosphate [cytoplasm] + Phosphatidylglycerophosphate (dioctadecanoyl, n-C18:0) [periplasm]
   Genes: G_MCM2575203__46__1
   MetaNetX MNXR102555

95. Phosphatidate transport via ABC system (n-C14:0, periplasm)
   1,2-ditetradecanoyl-sn-glycerol 3-phosphate [cytoplasm] + ATP [cytoplasm] + H2O [cytoplasm] → H+ [cytoplasm] + ADP [cytoplasm] + Phosphate [cytoplasm] + 1,2-ditetradecanoyl-sn-glycerol 3-phosphate [periplasm]
   Genes: G_MCM2573892__46__1
   MetaNetX MNXR102305

96. Phosphatidylglycerol transport via ABC system (n-C12:0, periplasm)
   Phosphatidylglycerol (didodecanoyl, n-C12:0) [cytoplasm] + ATP [cytoplasm] + H2O [cytoplasm] → H+ [cytoplasm] + ADP [cytoplasm] + Phosphate [cytoplasm] + Phosphatidylglycerol (didodecanoyl, n-C12:0) [periplasm]
   Genes: G_MCM2573892__46__1
   MetaNetX MNXR102516

97. Phosphatidylethanolamine transport via ABC system (n-C14:0, periplasm)
   ATP [cytoplasm] + H2O [cytoplasm] + Phosphatidylethanolamine (ditetradecanoyl, n-C14:0) [cytoplasm] → H+ [cytoplasm] + Phosphatidylethanolamine (ditetradecanoyl, n-C14:0) [periplasm] + ADP [cytoplasm] + Phosphate [cytoplasm]
   Genes: G_MCM2573892__46__1
   MetaNetX MNXR102442

98. Phosphatidate transport via ABC system (n-C14:1, periplasm)
   1,2-ditetradec-7-enoyl-sn-glycerol 3-phosphate [cytoplasm] + ATP [cytoplasm] + H2O [cytoplasm] → H+ [cytoplasm] + ADP [cytoplasm] + Phosphate [cytoplasm] + 1,2-ditetradec-7-enoyl-sn-glycerol 3-phosphate [periplasm]
   Genes: G_MCM2573892__46__1
   MetaNetX MNXR102306

99. Phosphatidate transport via ABC system (n-C16:1, periplasm)
   ATP [cytoplasm] + 1,2-dihexadec-9-enoyl-sn-glycerol 3-phosphate [cytoplasm] + H2O [cytoplasm] → H+ [cytoplasm] + ADP [cytoplasm] + Phosphate [cytoplasm] + 1,2-dihexadec-9-enoyl-sn-glycerol 3-phosphate [periplasm]
   Genes: G_MCM2573892__46__1
   MetaNetX MNXR102308

100. Phosphatidate transport via ABC system (n-C18:0, periplasm)
   ATP [cytoplasm] + H2O [cytoplasm] + 1,2-dioctadecanoyl-sn-glycerol 3-phosphate [cytoplasm] → H+ [cytoplasm] + ADP [cytoplasm] + Phosphate [cytoplasm] + 1,2-dioctadecanoyl-sn-glycerol 3-phosphate [periplasm]
   Genes: G_MCM2573892__46__1
   MetaNetX MNXR102309

101. Phosphatidylethanolamine transport via ABC system (n-C12:0, periplasm)
   ATP [cytoplasm] + Phosphatidylethanolamine (didodecanoyl, n-C12:0) [cytoplasm] + H2O [cytoplasm] → H+ [cytoplasm] + Phosphatidylethanolamine (didodecanoyl, n-C12:0) [periplasm] + ADP [cytoplasm] + Phosphate [cytoplasm]
   Genes: G_MCM2573892__46__1
   MetaNetX MNXR102441

102. Phosphatidylethanolamine transport via ABC system (n-C18:0, periplasm)
   ATP [cytoplasm] + H2O [cytoplasm] + Phosphatidylethanolamine (dioctadecanoyl, n-C18:0) [cytoplasm] → H+ [cytoplasm] + ADP [cytoplasm] + Phosphate [cytoplasm] + Phosphatidylethanolamine (dioctadecanoyl, n-C18:0) [periplasm]
   Genes: G_MCM2573892__46__1
   MetaNetX MNXR102450

103. Phosphatidylethanolamine transport via ABC system (n-C18:1, periplasm)
   ATP [cytoplasm] + Phosphatidylethanolamine (dioctadec-11-enoyl, n-C18:1) [cytoplasm] + H2O [cytoplasm] → H+ [cytoplasm] + ADP [cytoplasm] + Phosphate [cytoplasm] + Phosphatidylethanolamine (dioctadec-11-enoyl, n-C18:1) [periplasm]
   Genes: G_MCM2573892__46__1
   MetaNetX MNXR102459

104. Thiol:disulfide reductase (DsbG)
   Fused thiol:disulfide interchange protein (reduced) [cytoplasm] + Periplasmic disulfide isomerase/thiol-disulphide oxidase (oxidized) [periplasm] → Fused thiol:disulfide interchange protein (oxidized) [cytoplasm] + Periplasmic disulfide isomerase/thiol-disulphide oxidase (reduced) [periplasm]
   Genes: G_MCM2574351__46__1 or G_MCM2570075__46__1
   MetaNetX MNXR104765

105. L-alanine transport in via sodium symport (periplasm)
   Sodium [periplasm] + L-Alanine [periplasm] → L-Alanine [cytoplasm] + Sodium [cytoplasm]
   Rhea 29286, 29283; MetaNetX MNXR95692

106. D-Malate transport via proton symport (2 H) (periplasm)
   2 H+ [periplasm] + D-Malate [periplasm] → 2 H+ [cytoplasm] + D-Malate [cytoplasm]
   Genes: G_MCM2575265__46__1
   Rhea 28715, 28716; MetaNetX MNXR101340

107. Fructoselysine transport via proton symport (periplasm)
   H+ [periplasm] + Fructoselysine [periplasm] → H+ [cytoplasm] + Fructoselysine [cytoplasm]
   Genes: G_MCM2571793__46__1
   MetaNetX MNXR99656

108. Psicoselysine transport via proton symport (periplasm)
   H+ [periplasm] + Psicoselysine [periplasm] → H+ [cytoplasm] + Psicoselysine [cytoplasm]
   Genes: G_MCM2571793__46__1
   MetaNetX MNXR103227

109. Methanol reversible transport via diffusion (periplasm)
   Methanol [periplasm] ⇌ Methanol [cytoplasm]
   Genes: none (spontaneous)
   Rhea 34873, 34872; MetaNetX MNXR101464

110. Ethanol reversible transport via diffusion (periplasm)
   Ethanol [periplasm] ⇌ Ethanol [cytoplasm]
   Genes: none (spontaneous)
   Rhea 35269, 35267; MetaNetX MNXR97980

111. Dimethyl sulfoxide transport via diffusion (periplasm)
   Dimethyl sulfoxide [periplasm] ⇌ Dimethyl sulfoxide [cytoplasm]
   Genes: none (spontaneous)
   Rhea 29700, 29701; MetaNetX MNXR97533

112. Pyridoxal import
   Pyridoxal [periplasm] → Pyridoxal [cytoplasm]
   Rhea 28462, 28465; MetaNetX MNXR103370

113. Na+/ 2,3-Dioxo-L-gulonate symport (periplasm)
   Sodium [periplasm] + 2,3-Dioxo-L-gulonate [periplasm] → 2,3-Dioxo-L-gulonate [cytoplasm] + Sodium [cytoplasm]
   Genes: G_MCM2573494__46__1 and G_MCM2573493__46__1

114. L-tryptophan transport out (periplasm)
   L-Tryptophan [cytoplasm] → L-Tryptophan [periplasm]
   Genes: G_MCM2571496__46__1

115. L-tyrosine transport out (periplasm)
   L-Tyrosine [cytoplasm] → L-Tyrosine [periplasm]
   Genes: G_MCM2571496__46__1

116. L-phenylalanine transport out (periplasm)
   L-Phenylalanine [cytoplasm] → L-Phenylalanine [periplasm]
   Genes: G_MCM2571496__46__1

117. Quinate transport (periplasm)
   Quinate [periplasm] ⇌ Quinate [cytoplasm]
   Rhea 35197, 35195; MetaNetX MNXR103397

118. Cystine efflux transport
   L Cystine [cytoplasm] → L Cystine [periplasm]
   Genes: G_MCM2569486__46__1

119. 4-hydroxybenzoate transport out via antiporter
   H+ [periplasm] + 4-Hydroxybenzoate [cytoplasm] → H+ [cytoplasm] + 4-Hydroxybenzoate [periplasm]
   Genes: G_MCM2574229__46__1

120. L-isoleucine reversible transport via proton symport (periplasm)
   H+ [periplasm] + L-Isoleucine [periplasm] → H+ [cytoplasm] + L-Isoleucine [cytoplasm]
   MetaNetX MNXR100822

121. 1-O-methyl-Beta-D-glucuronate transport via proton symport (periplasm)
   H+ [periplasm] + 1-O-methyl-Beta-D-glucuronate [periplasm] → 1-O-methyl-Beta-D-glucuronate [cytoplasm] + H+ [cytoplasm]

122. Copper transport out via permease (no H+)
   Cu+ [cytoplasm] → Cu+ [periplasm]
   Genes: G_MCM2570779__46__1 or G_MCM2575537__46__1 or G_MCM2572714__46__1 or G_MCM2575537__46__1 or G_MCM2575601__46__1 or G_MCM2574834__46__1 or G_MCM2574834__46__1

123. Uric acid transporter
   H+ [periplasm] + Urate [periplasm] → H+ [cytoplasm] + Urate [cytoplasm]
   Genes: G_MCM2573974__46__1 or G_MCM2570547__46__1

124. L-valine reversible transport via proton symport (periplasm)
   L-Valine [periplasm] + H+ [periplasm] → H+ [cytoplasm] + L-Valine [cytoplasm]
   MetaNetX MNXR105188

125. (S)-Propane-1,2-diol facilitated transport (periplasm)
   (S)-Propane-1,2-diol [periplasm] ⇌ (S)-Propane-1,2-diol [cytoplasm]
   MetaNetX MNXR94684

126. Fumarate transport via proton symport (3 H) (periplasm)
   Fumarate [periplasm] + 3 H+ [periplasm] → 3 H+ [cytoplasm] + Fumarate [cytoplasm]
   MetaNetX MNXR99712

127. 2-Acyl-sn-glycero-3-phosphatidate (n-C14:1) transporter via facilitated diffusion (periplasm)
   2-tetradec-7-enoyl-sn-glycerol 3-phosphate [periplasm] → 2-tetradec-7-enoyl-sn-glycerol 3-phosphate [cytoplasm]
   Genes: G_MCM2569571__46__1
   MetaNetX MNXR94745

128. 2-Acyl-sn-glycero-3-phosphatidate (n-C18:0) transporter via facilitated diffusion (periplasm)
   2-octadecanoyl-sn-glycerol 3-phosphate [periplasm] → 2-octadecanoyl-sn-glycerol 3-phosphate [cytoplasm]
   Genes: G_MCM2569571__46__1
   MetaNetX MNXR94748

129. 2-Acyl-sn-glycero-3-phosphatidate (n-C16:0) transporter via facilitated diffusion (periplasm)
   2-hexadecanoyl-sn-glycerol 3-phosphate [periplasm] → 2-hexadecanoyl-sn-glycerol 3-phosphate [cytoplasm]
   Genes: G_MCM2569571__46__1
   MetaNetX MNXR94746

130. 2-Acyl-sn-glycero-3-phosphatidate (n-C14:0) transporter via facilitated diffusion (periplasm)
   2-tetradecanoyl-sn-glycerol 3-phosphate [periplasm] → 2-tetradecanoyl-sn-glycerol 3-phosphate [cytoplasm]
   Genes: G_MCM2569571__46__1
   MetaNetX MNXR94744

131. 2-Acyl-sn-glycero-3-phosphoethanolamine (n-C18:1) transporter via facilitated diffusion (periplasm)
   2-Acyl-sn-glycero-3-phosphoethanolamine (n-C18:1) [periplasm] → 2-Acyl-sn-glycero-3-phosphoethanolamine (n-C18:1) [cytoplasm]
   Genes: G_MCM2569571__46__1
   MetaNetX MNXR94756

132. 2-Acyl-sn-glycero-3-phosphoglycerol (n-C12:0) transporter via facilitated diffusion (periplasm)
   2-Acyl-sn-glycero-3-phosphoglycerol (n-C12:0) [periplasm] → 2-Acyl-sn-glycero-3-phosphoglycerol (n-C12:0) [cytoplasm]
   Genes: G_MCM2569571__46__1
   MetaNetX MNXR94764

133. 2-Acyl-sn-glycero-3-phosphatidate (n-C18:1) transporter via facilitated diffusion (periplasm)
   2-octadec-11-enoyl-sn-glycerol 3-phosphate [periplasm] → 2-octadec-11-enoyl-sn-glycerol 3-phosphate [cytoplasm]
   Genes: G_MCM2569571__46__1
   MetaNetX MNXR94749

134. 2-Acyl-sn-glycero-3-phosphatidate (n-C16:1) transporter via facilitated diffusion (periplasm)
   2-hexadec-9-enoyl-sn-glycerol 3-phosphate [periplasm] → 2-hexadec-9-enoyl-sn-glycerol 3-phosphate [cytoplasm]
   Genes: G_MCM2569571__46__1
   MetaNetX MNXR94747

135. 2-Acyl-sn-glycero-3-phosphoethanolamine (n-C16:1) transporter via facilitated diffusion (periplasm)
   2-Acyl-sn-glycero-3-phosphoethanolamine (n-C16:1) [periplasm] → 2-Acyl-sn-glycero-3-phosphoethanolamine (n-C16:1) [cytoplasm]
   Genes: G_MCM2569571__46__1
   MetaNetX MNXR94754